reductive glycine pathway of autotrophic CO2 fixation in an organism or community that the file does not name
Subsystem of Faecimonas_gallistercoris_corn_gapFilled_adapted (ParkinsonLab/Chicken_microbiome), a genome-scale metabolic model of an organism or community that the file does not name. It holds 4 reactions and 3 genes.

- ATP + Formate + Tetrahydrofolate -> Phosphate + ADP + 10-Formyltetrahydrofolate in the cytosol. Formate:tetrahydrofolate ligase (ADP-forming) (EC 6.3.4.3), encoded by k141_373_15366_13756. KEGG R00943; MetaNetX MNXR99672.
- H2O + 5-10-Methenyltetrahydrofolate <-> H+ + 10-Formyltetrahydrofolate in the cytosol. 5,10-Methenyltetrahydrofolate 5-hydrolase(decyclizing) (EC 3.5.4.9), encoded by k141_278_12214_12969. KEGG R01655; MetaNetX MNXR101748.
- NADP + 5-10-Methylenetetrahydrofolate <-> NADPH + 5-10-Methenyltetrahydrofolate in the cytosol. 5,10-methylenetetrahydrofolate:NADP+ oxidoreductase (EC 1.5.1.5), encoded by k141_278_12214_12969. KEGG R01220; MetaNetX MNXR101749.
- H+ + CO2 + Acetyl-CoA + 2 Reducedferredoxin <-> Pyruvate + CoA + 2 Oxidizedferredoxin in the cytosol. pyruvate ferredoxin oxidoreductase (EC 1.2.7.1), encoded by k141_325_12996_16400.